Metabolic pathways - Mesoplasma florum L1 (part 1 of 2)
KEGG pathway mfl01100
Organism: Mesoplasma florum L1 (Prokaryotes > Bacteria > Mycoplasmatota > Mesoplasma)
Projected from a reference pathway through KEGG orthologs, so not all of it need apply to this organism.
Class: Pathway map

Glycolysis (Embden-Meyerhof pathway), glucose => pyruvate (module M00001, complete in this genome)
1) alpha-D-Glucose <=> alpha-D-Glucose 6-phosphate. ATP + alpha-D-Glucose <=> ADP + alpha-D-Glucose 6-phosphate (R01786, EC 2.7.1.2). Catalysed by glucokinase: Mfl497.
2) alpha-D-Glucose 6-phosphate <=> D-Fructose 6-phosphate (R13199, EC 5.3.1.9). Catalysed by glucose-6-phosphate isomerase: Mfl254.
3) D-Fructose 6-phosphate <=> D-Fructose 1,6-bisphosphate. ATP + D-Fructose 6-phosphate <=> ADP + D-Fructose 1,6-bisphosphate (R00756, EC 2.7.1.11). Catalysed by 6-phosphofructokinase 1: Mfl174.
4) D-Fructose 1,6-bisphosphate <=> Glycerone phosphate + D-Glyceraldehyde 3-phosphate (R01068, EC 4.1.2.13). Catalysed by fructose-bisphosphate aldolase, class II: Mfl644.
5) Glycerone phosphate <=> D-Glyceraldehyde 3-phosphate. D-Glyceraldehyde 3-phosphate <=> Glycerone phosphate (R01015, EC 5.3.1.1). Catalysed by triosephosphate isomerase (TIM): Mfl504.
6) D-Glyceraldehyde 3-phosphate <=> 3-Phospho-D-glyceroyl phosphate. D-Glyceraldehyde 3-phosphate + Orthophosphate + NAD+ <=> 3-Phospho-D-glyceroyl phosphate + NADH + H+ (R01061, EC 1.2.1.12). Catalysed by glyceraldehyde 3-phosphate dehydrogenase (phosphorylating): Mfl578.
7) 3-Phospho-D-glyceroyl phosphate <=> 3-Phospho-D-glycerate. ATP + 3-Phospho-D-glycerate <=> ADP + 3-Phospho-D-glyceroyl phosphate (R01512, EC 2.7.2.3). Catalysed by phosphoglycerate kinase: Mfl577.
8) 3-Phospho-D-glycerate <=> 2-Phospho-D-glycerate. 2-Phospho-D-glycerate <=> 3-Phospho-D-glycerate (R01518, EC 5.4.2.12). Catalysed by 2,3-bisphosphoglycerate-independent phosphoglycerate mutase: Mfl502.
9) 2-Phospho-D-glycerate <=> Phosphoenolpyruvate. 2-Phospho-D-glycerate <=> Phosphoenolpyruvate + H2O (R00658, EC 4.2.1.11). Catalysed by enolase 1/2/3: Mfl468.
10) Phosphoenolpyruvate <=> Pyruvate. ATP + Pyruvate <=> ADP + Phosphoenolpyruvate (R00200, EC 2.7.1.40). Catalysed by pyruvate kinase: Mfl175.

Phosphate acetyltransferase-acetate kinase pathway, acetyl-CoA => acetate (module M00579, complete in this genome)
1) Acetyl-CoA <=> Acetyl phosphate. Acetyl-CoA + Orthophosphate <=> CoA + Acetyl phosphate (R00230, EC 2.3.1.8). Catalysed by phosphate acetyltransferase: Mfl043.
2) Acetyl phosphate <=> Acetate. ATP + Acetate <=> ADP + Acetyl phosphate (R00315, EC 2.7.2.1). Catalysed by acetate kinase: Mfl044.

Reductive pentose phosphate cycle (Calvin cycle) (module M00165, partly present)
1) CO2 + D-Ribulose 1,5-bisphosphate <=> 3-Phospho-D-glycerate. Reaction R00024. No gene is listed for this step.
2) 3-Phospho-D-glycerate <=> 3-Phospho-D-glyceroyl phosphate. Reaction R01512 (Mfl577), as in step 7 of module M00001.
3) 3-Phospho-D-glyceroyl phosphate <=> D-Glyceraldehyde 3-phosphate. Reaction R01061 (Mfl578), as in step 6 of module M00001.
4) D-Glyceraldehyde 3-phosphate <=> Glycerone phosphate. Reaction R01015 (Mfl504), as in step 5 of module M00001.
5) D-Glyceraldehyde 3-phosphate + Glycerone phosphate <=> D-Fructose 1,6-bisphosphate. Reaction R01068 (Mfl644), as in step 4 of module M00001.
6) D-Fructose 1,6-bisphosphate <=> D-Fructose 6-phosphate. Reaction R00762. No gene is listed for this step.
7) D-Fructose 6-phosphate + D-Glyceraldehyde 3-phosphate <=> D-Erythrose 4-phosphate + D-Xylulose 5-phosphate (R01067, EC 2.2.1.1). Catalysed by transketolase: Mfl349.
8) D-Erythrose 4-phosphate + Glycerone phosphate <=> Sedoheptulose 1,7-bisphosphate. Sedoheptulose 1,7-bisphosphate <=> Glycerone phosphate + D-Erythrose 4-phosphate (R01829, EC 4.1.2.13). Catalysed by fructose-bisphosphate aldolase, class II: Mfl644.
9) From the product of step 7: D-Erythrose 4-phosphate + D-Fructose 6-phosphate <=> Sedoheptulose 7-phosphate + D-Glyceraldehyde 3-phosphate. Reaction R08575. No gene is listed for this step.
10) From the product of step 8: Sedoheptulose 1,7-bisphosphate <=> Sedoheptulose 7-phosphate. Reaction R01845. No gene is listed for this step.
11) Sedoheptulose 7-phosphate + D-Glyceraldehyde 3-phosphate <=> D-Ribose 5-phosphate + D-Xylulose 5-phosphate (R01641, EC 2.2.1.1). Catalysed by transketolase: Mfl349.
12) D-Ribose 5-phosphate <=> D-Ribulose 5-phosphate (R01056, EC 5.3.1.6). Catalysed by ribose 5-phosphate isomerase B: Mfl105.
13) From the product of step 11: D-Xylulose 5-phosphate <=> D-Ribulose 5-phosphate. D-Ribulose 5-phosphate <=> D-Xylulose 5-phosphate (R01529, EC 5.1.3.1). Catalysed by ribulose-phosphate 3-epimerase: Mfl223, Mfl640.
14) D-Ribulose 5-phosphate <=> D-Ribulose 1,5-bisphosphate. Reaction R01523. No gene is listed for this step.

Tetrahydrofolate biosynthesis, GTP => THF (module M00126, partly present)
1) GTP <=> Formamidopyrimidine nucleoside triphosphate. GTP + H2O <=> Formamidopyrimidine nucleoside triphosphate (R00428, EC 3.5.4.16). Catalysed by GTP cyclohydrolase I: Mfl272.
2) Formamidopyrimidine nucleoside triphosphate <=> 2,5-Diaminopyrimidine nucleoside triphosphate. Formamidopyrimidine nucleoside triphosphate + H2O <=> 2,5-Diaminopyrimidine nucleoside triphosphate + Formate (R05046, EC 3.5.4.16). Catalysed by GTP cyclohydrolase I: Mfl272.
3) 2,5-Diaminopyrimidine nucleoside triphosphate <=> 2,5-Diamino-6-(5'-triphosphoryl-3',4'-trihydroxy-2'-oxopentyl)-amino-4-oxopyrimidine (R05048, EC 3.5.4.16). Catalysed by GTP cyclohydrolase I: Mfl272.
4) 2,5-Diamino-6-(5'-triphosphoryl-3',4'-trihydroxy-2'-oxopentyl)-amino-4-oxopyrimidine <=> 7,8-Dihydroneopterin 3'-triphosphate. 7,8-Dihydroneopterin 3'-triphosphate + H2O <=> 2,5-Diamino-6-(5'-triphosphoryl-3',4'-trihydroxy-2'-oxopentyl)-amino-4-oxopyrimidine (R04639, EC 3.5.4.16). Catalysed by GTP cyclohydrolase I: Mfl272.
5) 7,8-Dihydroneopterin 3'-triphosphate <=> Dihydroneopterin phosphate. Reaction R04638. No gene is listed for this step.
6) Dihydroneopterin phosphate <=> 7,8-Dihydroneopterin. Reaction R04621. No gene is listed for this step.
7) 7,8-Dihydroneopterin <=> 6-(Hydroxymethyl)-7,8-dihydropterin. Reaction R03504. No gene is listed for this step.
8) 6-(Hydroxymethyl)-7,8-dihydropterin <=> 6-Hydroxymethyl-7,8-dihydropterin diphosphate. Reaction R03503. No gene is listed for this step.
9) From the product of step 7: 6-(Hydroxymethyl)-7,8-dihydropterin <=> Dihydropteroate. Reaction R03066. No gene is listed for this step.
10) From the product of step 8: 6-Hydroxymethyl-7,8-dihydropterin diphosphate <=> Dihydropteroate. Reaction R03067. No gene is listed for this step.
11) Dihydropteroate <=> Dihydrofolate. ATP + Dihydropteroate + L-Glutamate <=> ADP + Orthophosphate + Dihydrofolate (R02237, EC 6.3.2.12, 6.3.2.17). Catalysed by dihydrofolate synthase / folylpolyglutamate synthase: Mfl060.
12) Dihydrofolate <=> Tetrahydrofolate. Tetrahydrofolate + NAD+ <=> Dihydrofolate + NADH + H+ (R00936, EC 1.5.1.3). Catalysed by dihydrofolate reductase: Mfl383. Alternatively: Tetrahydrofolate + NADP+ <=> Dihydrofolate + NADPH + H+ (R00939, EC 1.5.1.3). Catalysed by dihydrofolate reductase: Mfl383.

Guanine ribonucleotide biosynthesis, IMP => GDP,GTP (module M00050, partly present)
1) IMP <=> Xanthosine 5'-phosphate. IMP + NAD+ + H2O <=> Xanthosine 5'-phosphate + NADH + H+ (R01130, EC 1.1.1.205). Catalysed by IMP dehydrogenase: Mfl343.
2) Xanthosine 5'-phosphate <=> GMP. ATP + Xanthosine 5'-phosphate + Ammonia <=> AMP + Diphosphate + GMP (R01230, EC 6.3.5.2). Catalysed by GMP synthase (glutamine-hydrolysing): Mfl342. Alternatively: ATP + Xanthosine 5'-phosphate + L-Glutamine + H2O <=> AMP + Diphosphate + GMP + L-Glutamate (R01231, EC 6.3.5.2). Catalysed by GMP synthase (glutamine-hydrolysing): Mfl342.
3) GMP <=> GDP. ATP + GMP <=> ADP + GDP (R00332, EC 2.7.4.8). Catalysed by guanylate kinase: Mfl195.
4) GDP <=> GTP. Reaction R00330. No gene is listed for this step.

Deoxyribonucleotide biosynthesis, ADP/GDP/CDP/UDP => dATP/dGTP/dCTP/dUTP (module M00053, partly present)
1) ADP <=> dADP. dADP + Thioredoxin disulfide + H2O <=> Thioredoxin + ADP (R02017, EC 1.17.4.1). Catalysed by ribonucleoside-diphosphate reductase alpha chain: Mfl528; ribonucleoside-diphosphate reductase beta chain: Mfl530.
2) dADP <=> dATP. Reaction R01137. No gene is listed for this step.
3) New starting compound: GDP <=> dGDP. dGDP + Thioredoxin disulfide + H2O <=> GDP + Thioredoxin (R02019, EC 1.17.4.1). Catalysed by ribonucleoside-diphosphate reductase alpha chain: Mfl528; ribonucleoside-diphosphate reductase beta chain: Mfl530.
4) dGDP <=> dGTP. Reaction R01857. No gene is listed for this step.
5) New starting compound: CDP <=> dCDP. dCDP + Thioredoxin disulfide + H2O <=> Thioredoxin + CDP (R02024, EC 1.17.4.1). Catalysed by ribonucleoside-diphosphate reductase alpha chain: Mfl528; ribonucleoside-diphosphate reductase beta chain: Mfl530.
6) dCDP <=> dCTP. Reaction R02326. No gene is listed for this step.
7) New starting compound: UDP <=> dUDP. dUDP + Thioredoxin disulfide + H2O <=> Thioredoxin + UDP (R02018, EC 1.17.4.1). Catalysed by ribonucleoside-diphosphate reductase alpha chain: Mfl528; ribonucleoside-diphosphate reductase beta chain: Mfl530.
8) dUDP <=> dUTP. Reaction R02331. No gene is listed for this step.

Adenine ribonucleotide biosynthesis, IMP => ADP,ATP (module M00049, partly present)
1) IMP <=> N6-(1,2-Dicarboxyethyl)-AMP. GTP + IMP + L-Aspartate <=> GDP + Orthophosphate + N6-(1,2-Dicarboxyethyl)-AMP (R01135, EC 6.3.4.4). Catalysed by adenylosuccinate synthase: Mfl074.
2) N6-(1,2-Dicarboxyethyl)-AMP <=> AMP. N6-(1,2-Dicarboxyethyl)-AMP <=> Fumarate + AMP (R01083, EC 4.3.2.2). Catalysed by adenylosuccinate lyase: Mfl075.
3) AMP <=> ADP. ATP + AMP <=> 2 ADP (R00127, EC 2.7.4.3). Catalysed by adenylate kinase: Mfl144.
4) ADP <=> ATP. Reaction R00331. No gene is listed for this step.

Pyrimidine ribonucleotide biosynthesis, UMP => UDP/UTP,CDP/CTP (module M00052, partly present)
1) UMP <=> UDP. ATP + UMP <=> ADP + UDP (R00158, EC 2.7.4.22). Catalysed by uridylate kinase: Mfl556.
2) UDP <=> UTP. Reaction R00156. No gene is listed for this step.
3) UTP <=> CTP. ATP + UTP + Ammonia <=> ADP + Orthophosphate + CTP (R00571, EC 6.3.4.2). Catalysed by CTP synthase: Mfl648. Alternatively: ATP + UTP + L-Glutamine + H2O <=> ADP + Orthophosphate + CTP + L-Glutamate (R00573, EC 6.3.4.2). Catalysed by CTP synthase: Mfl648.
4) CTP <=> CDP. Reaction R00570. No gene is listed for this step.

C1-unit interconversion, prokaryotes (module M00140, partly present)
1) Tetrahydrofolate <=> 5,10-Methylenetetrahydrofolate. 5,10-Methylenetetrahydrofolate + Glycine + H2O <=> Tetrahydrofolate + L-Serine (R00945, EC 2.1.2.1). Catalysed by glycine hydroxymethyltransferase: Mfl106.
2) 5,10-Methylenetetrahydrofolate <=> 5,10-Methenyltetrahydrofolate. 5,10-Methylenetetrahydrofolate + NADP+ <=> 5,10-Methenyltetrahydrofolate + NADPH (R01220, EC 1.5.1.5). Catalysed by methylenetetrahydrofolate dehydrogenase (NADP+) / methenyltetrahydrofolate cyclohydrolase: Mfl167.
3) 5,10-Methenyltetrahydrofolate <=> 10-Formyltetrahydrofolate. 5,10-Methenyltetrahydrofolate + H2O <=> 10-Formyltetrahydrofolate + H+ (R01655, EC 3.5.4.9). Catalysed by methylenetetrahydrofolate dehydrogenase (NADP+) / methenyltetrahydrofolate cyclohydrolase: Mfl167.
4) 10-Formyltetrahydrofolate <=> Tetrahydrofolate. Reaction R00943. No gene is listed for this step.

Pyrimidine deoxyribonucleotide biosynthesis, UDP => dTTP (module M00938, partly present)
1) UDP <=> dUDP. Reaction R02018 (Mfl528, Mfl530), as in step 7 of module M00053.
2) dUDP <=> dUTP. Reaction R02331. No gene is listed for this step.
3) dUTP <=> dUMP. Reaction R02100. No gene is listed for this step.
4) dUMP <=> dTMP. dUMP + 5,10-Methylenetetrahydrofolate <=> Dihydrofolate + dTMP (R02101, EC 2.1.1.45). Catalysed by thymidylate synthase: Mfl419.
5) dTMP <=> dTDP. ATP + dTMP <=> ADP + dTDP (R02094, EC 2.7.4.9). Catalysed by dTMP kinase: Mfl676.
6) dTDP <=> dTTP. Reaction R02093. No gene is listed for this step.

Methionine degradation (module M00035, partly present)
1) L-Methionine <=> S-Adenosyl-L-methionine. Orthophosphate + Diphosphate + S-Adenosyl-L-methionine <=> ATP + L-Methionine + H2O (R00177, EC 2.5.1.6). Catalysed by S-adenosylmethionine synthetase: Mfl240.
2) S-Adenosyl-L-methionine <=> S-Adenosyl-L-homocysteine. S-Adenosyl-L-methionine + DNA cytosine <=> S-Adenosyl-L-homocysteine + 5-Methylcytosine in DNA (R04858, EC 2.1.1.37). Catalysed by DNA (cytosine-5)-methyltransferase 1: Mfl304, Mfl308.
3) S-Adenosyl-L-homocysteine <=> L-Homocysteine. Reaction R00192. No gene is listed for this step.
4) L-Serine + L-Homocysteine <=> L-Cystathionine. Reaction R01290. No gene is listed for this step.

Further reactions
  5'-Methylthioadenosine <=> 5-Methylthio-D-ribose. 5'-Methylthioadenosine + H2O <=> Adenine + 5-Methylthio-D-ribose (R01401, EC 3.2.2.9). Catalysed by adenosylhomocysteine nucleosidase: Mfl372.
  1-(5'-Phosphoribosyl)-5-amino-4-(N-succinocarboxamide)-imidazole <=> 1-(5'-Phosphoribosyl)-5-amino-4-imidazolecarboxamide. 1-(5'-Phosphoribosyl)-5-amino-4-(N-succinocarboxamide)-imidazole <=> Fumarate + 1-(5'-Phosphoribosyl)-5-amino-4-imidazolecarboxamide (R04559, EC 4.3.2.2). Catalysed by adenylosuccinate lyase: Mfl075.
  alpha-D-Glucose 6-phosphate <=> beta-D-Glucose 6-phosphate (R02739, EC 5.3.1.9). Catalysed by glucose-6-phosphate isomerase: Mfl254.
  L-Glutamate <=> L-Glutamyl-tRNA(Glu). tRNA(Glu) + L-Glutamate + ATP <=> L-Glutamyl-tRNA(Glu) + Diphosphate + AMP (R05578, EC 6.1.1.17, 6.1.1.24). Catalysed by glutamyl-tRNA synthetase: Mfl651.
  Glycine <=> Ammonia. Glycine + Tetrahydrofolate + NAD+ <=> 5,10-Methylenetetrahydrofolate + Ammonia + CO2 + NADH + H+ (R01221, EC 1.4.1.27). Catalysed by dihydrolipoyl dehydrogenase: Mfl042.
  Uridine <=> alpha-D-Ribose 1-phosphate. Uridine + Orthophosphate <=> Uracil + alpha-D-Ribose 1-phosphate (R01876, EC 2.4.2.2). Catalysed by pyrimidine-nucleoside phosphorylase: Mfl119.
  Guanosine <=> alpha-D-Ribose 1-phosphate. Guanosine + Orthophosphate <=> Guanine + alpha-D-Ribose 1-phosphate (R02147, EC 2.4.2.1). Catalysed by purine-nucleoside phosphorylase: Mfl665.
  5-Amino-6-(5'-phospho-D-ribitylamino)uracil <=> 5-Amino-6-(1-D-ribitylamino)uracil. 5-Amino-6-(5'-phospho-D-ribitylamino)uracil + H2O <=> 5-Amino-6-(1-D-ribitylamino)uracil + Orthophosphate (R07280, EC 3.1.3.104). Catalysed by 5-amino-6-(5-phospho-D-ribitylamino)uracil phosphatase: Mfl503.
  Riboflavin <=> FMN. ATP + Riboflavin <=> ADP + FMN (R00549, EC 2.7.1.26). Catalysed by riboflavin kinase / FMN adenylyltransferase: Mfl283, Mfl334.
  FMN <=> FAD. ATP + FMN <=> Diphosphate + FAD (R00161, EC 2.7.7.2). Catalysed by riboflavin kinase / FMN adenylyltransferase: Mfl283, Mfl334.
  Adenylyl-[sulfur-carrier protein] <=> Thiocarboxy-[sulfur-carrier protein]. [Enzyme]-S-sulfanylcysteine + Adenylyl-[sulfur-carrier protein] + Reduced acceptor <=> AMP + Thiocarboxy-[sulfur-carrier protein] + [Enzyme]-cysteine + Acceptor (R07461, EC 2.8.1.4). Catalysed by tRNA uracil 4-sulfurtransferase: Mfl584.
  N-Succinyl-LL-2,6-diaminoheptanedioate <=> LL-2,6-Diaminoheptanedioate. N-Succinyl-LL-2,6-diaminoheptanedioate + H2O <=> Succinate + LL-2,6-Diaminoheptanedioate (R02734, EC 3.5.1.18). Catalysed by succinyl-diaminopimelate desuccinylase: Mfl437.
  Nicotinate D-ribonucleotide <=> Deamino-NAD+. ATP + Nicotinate D-ribonucleotide <=> Diphosphate + Deamino-NAD+ (R03005, EC 2.7.7.18). Catalysed by nicotinate-nucleotide adenylyltransferase: Mfl373.
  Deamino-NAD+ <=> NAD+. ATP + Deamino-NAD+ + Ammonia <=> AMP + Diphosphate + NAD+ (R00189, EC 6.3.1.5). Catalysed by NAD+ synthase: Mfl521.
  Enzyme N6-(dihydrolipoyl)lysine <=> Enzyme N6-(lipoyl)lysine. Enzyme N6-(dihydrolipoyl)lysine + NAD+ <=> Enzyme N6-(lipoyl)lysine + NADH + H+ (R07618, EC 1.8.1.4). Catalysed by dihydrolipoyl dehydrogenase: Mfl042.
  D-Mannose 6-phosphate <=> D-Mannose 1-phosphate (R01818, EC 5.4.2.8). Catalysed by phosphomannomutase: Mfl120.
  Anthraniloyl-CoA <=> 2-Methylquinolin-4-ol. Anthraniloyl-CoA + 2 Malonyl-CoA <=> 2-Methylquinolin-4-ol + 3 CO2 + 3 CoA (R12049, EC 2.3.1.-). Catalysed by acyl carrier protein: Mfl593.
  D-Glyceraldehyde 3-phosphate <=> 3-Phospho-D-glycerate. D-Glyceraldehyde 3-phosphate + NADP+ + H2O <=> 3-Phospho-D-glycerate + NADPH + H+ (R01058, EC 1.2.1.9). Catalysed by glyceraldehyde-3-phosphate dehydrogenase (NADP+): Mfl259.
  Adenosine <=> Inosine. Adenosine + H2O <=> Inosine + Ammonia (R01560, EC 3.5.4.4). Catalysed by adenosine deaminase: Mfl215.
  Inosine <=> Hypoxanthine. Inosine + Orthophosphate <=> Hypoxanthine + alpha-D-Ribose 1-phosphate (R01863, EC 2.4.2.1). Catalysed by purine-nucleoside phosphorylase: Mfl665.
  Thiamin monophosphate <=> Thiamine. Thiamin monophosphate + H2O <=> Thiamine + Orthophosphate (R02135, EC 3.1.3.100). Catalysed by ribosome biogenesis GTPase / thiamine phosphate phosphatase: Mfl222.
  Thiamine <=> Thiamin diphosphate. ATP + Thiamine <=> AMP + Thiamin diphosphate (R00619, EC 2.7.6.2). Catalysed by thiamine pyrophosphokinase: Mfl224.
  S-Adenosyl-L-homocysteine <=> S-Ribosyl-L-homocysteine. S-Adenosyl-L-homocysteine + H2O <=> S-Ribosyl-L-homocysteine + Adenine (R00194, EC 3.2.2.9). Catalysed by adenosylhomocysteine nucleosidase: Mfl372.
  Dephospho-CoA <=> CoA. ATP + Dephospho-CoA <=> ADP + CoA (R00130, EC 2.7.1.24). Catalysed by dephospho-CoA kinase: Mfl281.
  Ascorbate <=> L-Ascorbate 6-phosphate. Protein N(pi)-phospho-L-histidine + Ascorbate <=> Protein histidine + L-Ascorbate 6-phosphate (R07671, EC 2.7.1.194). Catalysed by ascorbate PTS system EIIC component: ulaA (Mfl643).
  (S)-1-Pyrroline-5-carboxylate <=> L-Proline. L-Proline + NADP+ <=> (S)-1-Pyrroline-5-carboxylate + NADPH + H+ (R01251, EC 1.5.1.2). Catalysed by pyrroline-5-carboxylate reductase: Mfl045.
  Dihydrolipoylprotein <=> Lipoylprotein. Dihydrolipoylprotein + NAD+ <=> Lipoylprotein + NADH + H+ (R03815, EC 1.8.1.4). Catalysed by dihydrolipoyl dehydrogenase: Mfl042.
  1-Acyl-sn-glycerol 3-phosphate <=> Phosphatidate. Phosphatidate + CoA <=> 1-Acyl-sn-glycerol 3-phosphate + Acyl-CoA (R02241, EC 2.3.1.51). Catalysed by 1-acyl-sn-glycerol-3-phosphate acyltransferase: Mfl382.
  (S)-1-Pyrroline-5-carboxylate <=> L-Proline. L-Proline + NAD+ <=> (S)-1-Pyrroline-5-carboxylate + NADH + H+ (R01248, EC 1.5.1.2). Catalysed by pyrroline-5-carboxylate reductase: Mfl045.
  alpha-D-Glucose 6-phosphate <=> D-Glucose 1-phosphate. D-Glucose 1-phosphate <=> alpha-D-Glucose 6-phosphate (R00959, EC 5.4.2.2). Catalysed by phosphoglucomutase: Mfl120.
  Phosphatidate <=> CDP-diacylglycerol. CTP + Phosphatidate <=> Diphosphate + CDP-diacylglycerol (R01799, EC 2.7.7.41). Catalysed by phosphatidate cytidylyltransferase: Mfl286.
  D-Glucose 1-phosphate <=> D-Glucose 6-phosphate (R08639, EC 5.4.2.2). Catalysed by phosphoglucomutase: Mfl120.
  D-Ribose 5-phosphate <=> 5-Phospho-alpha-D-ribose 1-diphosphate. ATP + D-Ribose 5-phosphate <=> AMP + 5-Phospho-alpha-D-ribose 1-diphosphate (R01049, EC 2.7.6.1). Catalysed by ribose-phosphate pyrophosphokinase: Mfl076.
  2-Oxoadipate <=> Glutaryl-CoA. 2-Oxoadipate + CoA + NAD+ <=> Glutaryl-CoA + CO2 + NADH + H+ (R01933, EC 1.2.1.-). Catalysed by dihydrolipoyl dehydrogenase: Mfl042.
  Octanoic acid <=> [Lipoyl-carrier protein E2]-N6-octanoyl-L-lysine. ATP + Octanoic acid + Lipoyl-carrier protein E2 <=> [Lipoyl-carrier protein E2]-N6-octanoyl-L-lysine + AMP + Diphosphate (R12429, EC 6.3.1.20). Catalysed by lipoate---protein ligase: Mfl038.
  CoA <=> Acyl-carrier protein. CoA + Apo-[acyl-carrier protein] <=> Adenosine 3',5'-bisphosphate + Acyl-carrier protein (R01625, EC 2.7.8.7). Catalysed by holo-[acyl-carrier protein] synthase: Mfl384.
  Propanoyl-CoA <=> Propanoyl phosphate. Propanoyl-CoA + Orthophosphate <=> Propanoyl phosphate + CoA (R00921, EC 2.3.1.8). Catalysed by phosphate acetyltransferase: Mfl043.
  Pyruvate <=> Acetyl-CoA. Pyruvate + CoA + NAD+ <=> Acetyl-CoA + CO2 + NADH + H+ (R00209, EC 1.2.1.104). Catalysed by pyruvate dehydrogenase E1 component subunit alpha: Mfl039; pyruvate dehydrogenase E1 component subunit beta: Mfl040; dihydrolipoyl dehydrogenase: Mfl042; pyruvate dehydrogenase E2 component (dihydrolipoyllysine-residue acetyltransferase): Mfl041.
  Pyruvate <=> (S)-Lactate. (S)-Lactate + NAD+ <=> Pyruvate + NADH + H+ (R00703, EC 1.1.1.27). Catalysed by L-lactate dehydrogenase: Mfl596.
  Phosphoenolpyruvate <=> Pyruvate. Nucleoside triphosphate + Pyruvate <=> NDP + Phosphoenolpyruvate (R02320, EC 2.7.1.40). Catalysed by pyruvate kinase: Mfl175.
  2-Oxoglutarate <=> Succinyl-CoA. 2-Oxoglutarate + CoA + NAD+ <=> Succinyl-CoA + CO2 + NADH + H+ (R08549, EC 1.2.1.105). Catalysed by dihydrolipoyl dehydrogenase: Mfl042.
  GTP <=> Guanosine 3'-diphosphate 5'-triphosphate. ATP + GTP <=> AMP + Guanosine 3'-diphosphate 5'-triphosphate (R00429, EC 2.7.6.5). Catalysed by GTP diphosphokinase / guanosine-3',5'-bis(diphosphate) 3'-diphosphatase: Mfl278.
